AGORA2 Helicobacter pylori UM034: ROS detoxification
Organism: Helicobacter pylori UM034
3 reactions and 7 genes.
Reactions are grouped by the subsystem they have in other AGORA2 strains.

- 2 H+ + 2 superoxide -> Hydrogen peroxide + O2 in the cytoplasm. Superoxide Dismutase (EC 1.15.1.1), encoded by H267_RS0106125. KEGG R00275; MetaNetX MNXR104498.
- Hydrogen peroxide + Reduced thioredoxin -> 2 H2O + Oxidized thioredoxin in the cytoplasm. hydrogen peroxide reductase (thioredoxin) (EC 1.11.1.7), encoded by H267_RS0100675 or H267_RS0106980. MetaNetX MNXR84323.
- 2 Hydrogen peroxide -> 2 H2O + O2 in the cytoplasm. Hydrogen-Peroxide:Hydrogen-Peroxide Oxidoreductase Ec:1.11.1.6, encoded by H267_RS0100925 or OW489_RS04900 or WP_024117059.1 or H267_RS0105020 or OW489_RS04900 or H267_RS0100925 or H267_RS0105020 or WP_024117059.1. MetaNetX MNXR1045.